Degradation of flavonoids - Salinibacter ruber M8
KEGG pathway srm00946
Organism: Salinibacter ruber M8 (Prokaryotes > Bacteria > Rhodothermota > Salinibacter)
Genes are placed on KEGG's reference pathway by orthology. The organism may not use every step.
Class: Metabolism > Biosynthesis of other secondary metabolites

## Reactions
Daidzin => Daidzein. Daidzin + H2O <=> Daidzein + beta-D-Glucose (R13051, EC 3.2.1.21). Catalysed by beta-glucosidase: bglX (SRM_03061).
Genistin => Genistein. Genistin + H2O <=> Genistein + beta-D-Glucose (R13052, EC 3.2.1.21). Catalysed by beta-glucosidase: bglX.
Isoquercitrin => Quercetin. Isoquercitrin + H2O <=> Quercetin + beta-D-Glucose (R13065, EC 3.2.1.21). Catalysed by beta-glucosidase: bglX.
Naringenin 7-O-beta-D-glucoside => Naringenin. Naringenin 7-O-beta-D-glucoside + H2O <=> Naringenin + beta-D-Glucose (R13081, EC 3.2.1.21). Catalysed by beta-glucosidase: bglX.
